Arachidonic acid metabolism in Corynebacterium accolens
Subsystem of 38284.26 (emmamglass/ProbioticsAndWomensHealth), a genome-scale metabolic model of Corynebacterium accolens. It holds 4 reactions and 1 gene.
The model file names no subsystems; reactions are grouped by the subsystem or pathway that their identifiers have in BiGG, VMH, KEGG or MetaCyc, so a group may be only a fragment of its pathway.
Gene identifiers with a prefix, such as tbh:Tbon_07320, appear to be sequence matches in KEGG and can belong to other species.

- 5,6-DHET -> 5,6-EET + H2O in the cytosol. 5,6-EET hydrolase (EC 3.3.2.10), encoded by tbh:Tbon_07320.
- 11,12-DHET -> 11,12-EET + H2O in the cytosol. 11,12-EET hydrolase (EC 3.3.2.10), encoded by tbh:Tbon_07320.
- 8,9-DHET -> 8,9-EET + H2O in the cytosol. 8,9-EET hydrolase (EC 3.3.2.10), encoded by tbh:Tbon_07320.
- 14,15-DHET -> 14,15-EET + H2O in the cytosol. 14,15-EET hydrolase (EC 3.3.2.10), encoded by tbh:Tbon_07320.